Model Exported from COBRA Toolbox (Chao-NNU/Pan-genome-sacle-metabolic-model-of-Aspergillus): Reactions with no subsystem (part 7 of 7)
Organism: Aspergillus fumigatus
1224 reactions and 545 genes.

- (2E)-hexenoyl-CoA + water → (R)-3-hydroxy-hexanoyl-CoA in the mitochondrion. enoyl-CoA hydratase (4.2.1.17|4.2.1.74) (EC 1.1.1.35, 2.3.1.16), encoded by KAK9654761.1 or KAK9647863.1 or KAK9643506.1 or KAK9650758.1.
- (R)-3-hydroxy-hexanoyl-CoA + NAD(1-) → 3-oxo-hexanoyl-CoA + H+ + NADH(2-) in the mitochondrion. 3-hydroxyacyl-CoA dehydrogenase (1.1.1.35|1.1.1.211) (EC 2.3.1.16), encoded by KAK9654761.1 or KAK9647863.1 or KAK9643506.1 or KAK9650758.1.
- 3-oxo-hexanoyl-CoA + coenzyme A(4-) → acetyl-CoA(4-) + butyryl-CoA(4-) in the mitochondrion. 3-ketoacyl-CoA thiolase (2.3.1.16), encoded by KAK9654761.1 or KAK9647863.1 or KAK9643506.1 or KAK9650758.1.
- butyryl-CoA(4-) + water → butyrate + coenzyme A(4-) + H+ in the mitochondrion. acyl-CoA hydrolase (3.1.2.2|3.1.2.20), encoded by KAK9655023.1.
- 3-oxo-(9Z,12Z,15Z)-alpha-Linolenoyl-CoA + coenzyme A(4-) → (7Z,10Z,13Z)-hexadecatrienoyl-CoA + acetyl-CoA(4-) in the mitochondrion. 3-ketoacyl-CoA thiolase (2.3.1.16), encoded by KAK9654761.1 or KAK9647863.1 or KAK9643506.1 or KAK9650758.1.
- (7Z,10Z,13Z)-hexadecatrienoyl-CoA + FAD(3-) → (2E,7Z,10Z,13Z)-hexadecatetraenoyl-CoA + FADH2(2-) + H+ in the mitochondrion. long-chain acyl-CoA dehydrogenase (1.3.8.8|1.3.8.7|1.3.8.9), encoded by KAK9659154.1 or KAK9643757.1.
- (2E,7Z,10Z,13Z)-hexadecatetraenoyl-CoA + water → (R)-3-hydroxy-(7Z,10Z,13Z)-hexadecatrienoyl-CoA in the mitochondrion. enoyl-CoA hydratase (4.2.1.17|4.2.1.74) (EC 1.1.1.35, 2.3.1.16), encoded by KAK9654761.1 or KAK9647863.1 or KAK9643506.1 or KAK9650758.1.
- (R)-3-hydroxy-(7Z,10Z,13Z)-hexadecatrienoyl-CoA + NAD(1-) → 3-oxo-(7Z,10Z,13Z)-hexadecatrienoyl-CoA + H+ + NADH(2-) in the mitochondrion. 3-hydroxyacyl-CoA dehydrogenase (1.1.1.35|1.1.1.211) (EC 2.3.1.16), encoded by KAK9654761.1 or KAK9647863.1 or KAK9643506.1 or KAK9650758.1.
- 3-oxo-(7Z,10Z,13Z)-hexadecatrienoyl-CoA + coenzyme A(4-) → (5Z,8Z,11Z)-tetradecatrienoyl-CoA + acetyl-CoA(4-) in the mitochondrion. 3-ketoacyl-CoA thiolase (2.3.1.16), encoded by KAK9654761.1 or KAK9647863.1 or KAK9643506.1 or KAK9650758.1.
- (5Z,8Z,11Z)-tetradecatrienoyl-CoA + FAD(3-) → (2E,5Z,8Z,11Z)-tetradecatetraenoyl-CoA + FADH2(2-) + H+ in the mitochondrion. long-chain acyl-CoA dehydrogenase (1.3.8.8|1.3.8.7|1.3.8.9), encoded by KAK9659154.1 or KAK9643757.1.
- (2E,5Z,8Z,11Z)-tetradecatetraenoyl-CoA + water → (R)-3-hydroxy-(5Z,8Z,11Z)-tetradecatrienoyl-CoA in the mitochondrion. enoyl-CoA hydratase (4.2.1.17|4.2.1.74) (EC 1.1.1.35, 2.3.1.16), encoded by KAK9654761.1 or KAK9647863.1 or KAK9643506.1 or KAK9650758.1.
- (R)-3-hydroxy-(5Z,8Z,11Z)-tetradecatrienoyl-CoA + NAD(1-) → 3-oxo-(5Z,8Z,11Z)-tetradecatrienoyl-CoA + NADH(2-) in the mitochondrion. 3-hydroxyacyl-CoA dehydrogenase (1.1.1.35|1.1.1.211) (EC 2.3.1.16), encoded by KAK9654761.1 or KAK9647863.1 or KAK9643506.1 or KAK9650758.1.
- 3-oxo-(5Z,8Z,11Z)-tetradecatrienoyl-CoA + coenzyme A(4-) → (3Z,6Z,9Z)-dodecatrienoyl-CoA + acetyl-CoA(4-) in the mitochondrion. 3-ketoacyl-CoA thiolase (2.3.1.16), encoded by KAK9654761.1 or KAK9647863.1 or KAK9643506.1 or KAK9650758.1.
- (3Z,6Z,9Z)-dodecatrienoyl-CoA ⇌ (2E,6Z,9Z)-dodecatrienoyl-CoA in the mitochondrion. Delta3-Delta2-enoyl-CoA isomerase (5.3.3.8), encoded by KAK9651560.1.
- (2E,6Z,9Z)-dodecatrienoyl-CoA + water → (R)-3-hydroxy-(6Z,9Z)-dodecadienoyl-CoA in the mitochondrion. enoyl-CoA hydratase (4.2.1.17|4.2.1.74) (EC 1.1.1.35, 2.3.1.16), encoded by KAK9654761.1 or KAK9647863.1 or KAK9643506.1 or KAK9650758.1.
- (R)-3-hydroxy-(6Z,9Z)-dodecadienoyl-CoA + H+ + NAD(1-) → 3-oxo-(6Z,9Z)-dodecadienoyl-CoA + NADH(2-) in the mitochondrion. 3-hydroxyacyl-CoA dehydrogenase (1.1.1.35|1.1.1.211) (EC 2.3.1.16), encoded by KAK9654761.1 or KAK9647863.1 or KAK9643506.1 or KAK9650758.1.
- 3-oxo-(6Z,9Z)-dodecadienoyl-CoA + coenzyme A(4-) → (4Z,7Z)-decadienoyl-CoA + acetyl-CoA(4-) in the mitochondrion. 3-ketoacyl-CoA thiolase (2.3.1.16), encoded by KAK9654761.1 or KAK9647863.1 or KAK9643506.1 or KAK9650758.1.
- (4Z,7Z)-decadienoyl-CoA + FAD(3-) → (2E,4Z,7Z)-decatrienoyl-CoA + FADH2(2-) + H+ in the mitochondrion. medium-chain acyl-CoA dehydrogenase (1.3.8.8|1.3.8.7|1.3.8.9), encoded by KAK9659154.1 or KAK9643757.1.
- (2E,4Z,7Z)-decatrienoyl-CoA + H+ + NADPH(4-) → (3E,7Z)-decadienoyl-CoA + NADP(3-) in the mitochondrion. 2.4-dienoyl-CoA reductase (NADPH) (1.3.1.34), encoded by KAK9659055.1.
- (3E,7Z)-decadienoyl-CoA ⇌ (2E,7Z)-decadienoyl-CoA in the mitochondrion. Delta3-Delta2-enoyl-CoA isomerase (5.3.3.8), encoded by KAK9651560.1.
- (2E,7Z)-decadienoyl-CoA + water → (R)-3-hydroxy-(7Z)-decenoyl-CoA in the mitochondrion. enoyl-CoA hydratase (4.2.1.17|4.2.1.74) (EC 1.1.1.35, 2.3.1.16), encoded by KAK9654761.1 or KAK9647863.1 or KAK9643506.1 or KAK9650758.1.
- (R)-3-hydroxy-(7Z)-decenoyl-CoA + NAD(1-) → 3-oxo-(7Z)-decenoyl-CoA + H+ + NADH(2-) in the mitochondrion. 3-hydroxyacyl-CoA dehydrogenase (1.1.1.35|1.1.1.211) (EC 2.3.1.16), encoded by KAK9654761.1 or KAK9647863.1 or KAK9643506.1 or KAK9650758.1.
- 3-oxo-(7Z)-decenoyl-CoA + coenzyme A(4-) → (5Z)-octenoyl-CoA + acetyl-CoA(4-) + 2 H+ in the mitochondrion. 3-ketoacyl-CoA thiolase (2.3.1.16), encoded by KAK9654761.1 or KAK9647863.1 or KAK9643506.1 or KAK9650758.1.
- isocitric acid + NADP(3-) → 2-oxoglutarate + carbon dioxide + NADPH(4-) in the mitochondrion. Isocitrate:NADP+ oxidoreductase (decarboxylating) (1.1.1.42), encoded by KAK9657786.1.
- 3-hexaprenyl-4-aminobenzoate + H+ + NADPH(4-) + dioxygen → 3-hexaprenyl-4,5-dihydroxybenzoate + water + NADP(3-) in the mitochondrion. (1.14.13.-), no gene assigned.
- 3-hexaprenyl-4,5-dihydroxybenzoate + S-adenosyl-L-methionine zwitterion → 3-hexaprenyl-4-hydroxy-5-methoxybenzoate + S-adenosyl-L-homocysteine zwitterion + H+ in the mitochondrion. S-adenosyl-L-methionine:3-hexaprenyl-4.5-dihydroxylate O-methyltransferase (2.1.1.114), encoded by KAK9650706.1.
- 3-hexaprenyl-4-hydroxy-5-methoxybenzoate → 2-hexaprenyl-6-methoxyphenol + carbon dioxide in the mitochondrion. carboxy lyase (4.1.1.-), no gene assigned.
- 2-hexaprenyl-6-methoxyphenol + dioxygen → 2-Hexaprenyl-6-methoxy-1,4-benzoquinone + water in the mitochondrion. (1.14.13.-), no gene assigned.
- 2-Hexaprenyl-6-methoxy-1,4-benzoquinone + S-adenosyl-L-methionine zwitterion → 2-hexaprenyl-6-methoxy-3-methyl-1,4-benzoquinone + S-adenosyl-L-homocysteine zwitterion + 2 H+ in the mitochondrion. (2.1.1.201), encoded by KAK9651144.1.
- folate(2-) + 2 H+ + 2 NADPH(4-) → 2 NADP(3-) + (6S)-5,6,7,8-tetrahydrofolate in the mitochondrion. 5.6.7.8-tetrahydrofolate:NADP+ oxidoreductase (1.5.1.3), encoded by KAK9658014.1.
- ATP(4-) + formate + (6S)-5,6,7,8-tetrahydrofolate → 10-formyltetrahydrofolate(2-) + ADP(3-) + hydrogenphosphate in the mitochondrion. Formate:tetrahydrofolate ligase (ADP-forming) (6.3.4.3), encoded by KAK9657788.1.
- 10-formyltetrahydrofolate(2-) + H+ ⇌ water + (6R)-5,10-methenyltetrahydrofolate in the mitochondrion. 5.10-Methenyltetrahydrofolate 5-hydrolase (decyclizing) (3.5.4.9), encoded by KAK9657788.1.
- (6R)-5,10-methenyltetrahydrofolate + NADPH(4-) → (6R)-5,10-methylenetetrahydrofolate(2-) + NADP(3-) in the mitochondrion. 5.10-methylenetetrahydrofolate:NADP+ oxidoreductase (1.5.1.5), encoded by KAK9657788.1.
- oxidized glutathione + H+ + NADPH(4-) → 2 reduced glutathione + NADP(3-) in the mitochondrion. glutathione:NADP+ oxidoreductase (1.8.1.7), encoded by KAK9655108.1.
- H+ + NADPH(4-) + D-ribulose → D-arabinitol + NADP(3-) in the mitochondrion. D-arabinitol:NADP+ oxidoreductase (1.1.1.287), encoded by KAK9645348.1 or KAK9645347.1.
- (4-hydroxyphenyl)acetate + 2 H+ + NADPH(4-) → (4-hydroxyphenyl)acetaldehyde + water + NADP(3-) in the mitochondrion. 4-Hydroxyphenylacetaldehyde:NADP+ oxidoreductase (1.2.1.5), encoded by KAK9650533.1.
- (4-hydroxyphenyl)acetaldehyde + water + NAD(1-) → (4-hydroxyphenyl)acetate + 2 H+ + NADH(2-) in the mitochondrion. 4-Hydroxyphenylacetaldehyde:NAD+ oxidoreductase (1.2.1.5|1.2.1.29|1.2.1.53), encoded by KAK9650533.1.
- 2 H+ + NADPH(4-) + phenylacetate → water + NADP(3-) + phenylacetaldehyde in the mitochondrion. Aldehyde:NADP+ oxidoreductase (1.2.1.5), encoded by KAK9650533.1.
- water + NAD(1-) + phenylacetaldehyde → 2 H+ + NADH(2-) + phenylacetate in the mitochondrion. Phenylacetaldehyde:NAD+ oxidoreductase (1.2.1.5|1.2.1.39), encoded by KAK9650533.1.
- water + NADPH(4-) → NADH(2-) + hydrogenphosphate in the mitochondrion. (3.1.3.-), no gene assigned.
- 3-oxo-octanoyl-CoA + coenzyme A(4-) → acetyl-CoA(4-) + hexanoyl-CoA(4-) in the mitochondrion. 3-ketoacyl-CoA thiolase (2.3.1.16), encoded by KAK9654761.1 or KAK9647863.1 or KAK9643506.1 or KAK9650758.1.
- FAD(3-) + H+ + hexanoyl-CoA(4-) → (2E)-hexenoyl-CoA + FADH2(2-) in the mitochondrion. medium-chain acyl-CoA dehydrogenase (1.3.8.8|1.3.8.7), encoded by KAK9659154.1 or KAK9643757.1.
- 3-oxo-stearoyl-CoA + coenzyme A(4-) → acetyl-CoA(4-) + palmitoyl-CoA(4-) in the mitochondrion. 3-ketoacyl-CoA thiolase (2.3.1.16), encoded by KAK9654761.1 or KAK9647863.1 or KAK9643506.1 or KAK9650758.1.
- coenzyme A(4-) + water → 2 H+ + D-pantetheine 4'-phosphate(2-) + adenosine 3',5'-bismonophosphate(4-) in the mitochondrion. CoA nucleotidohydrolase (3.6.1.-), no gene assigned.
- ATP(4-) + coenzyme A(4-) + H+ + stearate → AMP(2-) + diphosphate(3-) + stearoyl-CoA(4-) in the mitochondrion. long-chain-fatty-acid---CoA ligase (6.2.1.3), encoded by KAK9647996.1 or KAK9659282.1.
- AMP(2-) + UTP(4-) → ADP(3-) + UDP(3-) in the mitochondrion. Uridine triphosphate:AMP phosphotransferase  (2.7.4.10), encoded by KAK9645465.1.
- FAD(3-) + H+ + stearoyl-CoA(4-) → (2E)-octadecenoyl-CoA + FADH2(2-) in the mitochondrion. long-chain acyl-CoA dehydrogenase (1.3.8.8|1.3.8.7|1.3.8.9), encoded by KAK9659154.1 or KAK9643757.1.
- (2E)-octadecenoyl-CoA + water → (R)-3-hydroxy-stearoyl-CoA in the mitochondrion. enoyl-CoA hydratase (4.2.1.17|4.2.1.74) (EC 1.1.1.35, 2.3.1.16), encoded by KAK9654761.1 or KAK9647863.1 or KAK9643506.1 or KAK9650758.1.
- (R)-3-hydroxy-stearoyl-CoA + NAD(1-) → 3-oxo-stearoyl-CoA + H+ + NADH(2-) in the mitochondrion. 3-hydroxyacyl-CoA dehydrogenase (1.1.1.35|1.1.1.211) (EC 2.3.1.16), encoded by KAK9654761.1 or KAK9647863.1 or KAK9643506.1 or KAK9650758.1.
- 2 ferrocytochrome b5 + 2 H+ + dioxygen + stearoyl-CoA(4-) → (9Z)-oleoyl-CoA + 2 ferricytochrome b5 + 2 water in the mitochondrion. acyl-CoA desaturase (1.14.19.1), encoded by KAK9654896.1.
- (9Z)-oleoyl-CoA + 2 ferrocytochrome b5 + 2 H+ + dioxygen → (9Z,12Z)-linoleoyl-CoA + 2 ferricytochrome b5 + 2 water in the mitochondrion. acyl-CoA desaturase (1.14.19.1), encoded by KAK9654896.1.
- (9Z,12Z)-linoleoyl-CoA + 2 ferrocytochrome b5 + 2 H+ + dioxygen → (9Z,12Z,15Z)-alpha-linolenoyl-CoA + 2 ferricytochrome b5 + 2 water in the mitochondrion. acyl-CoA desaturase (1.14.19.1), encoded by KAK9654896.1.
- (9Z,12Z,15Z)-alpha-linolenoyl-CoA + FAD(3-) + H+ → (2E,9Z,12Z,15Z)-alpha-linolenoyl-CoA + FADH2(2-) in the mitochondrion. very-long-chain acyl-CoA dehydrogenase (1.3.8.8|1.3.8.7|1.3.8.9), encoded by KAK9659154.1 or KAK9643757.1.
- (2E,9Z,12Z,15Z)-alpha-linolenoyl-CoA + water + 2 H+ → (R)-3-hydroxy-(9Z,12Z,15Z)-alpha-Linolenoyl-CoA in the mitochondrion. enoyl-CoA hydratase (4.2.1.17|4.2.1.74) (EC 1.1.1.35, 2.3.1.16), encoded by KAK9654761.1 or KAK9647863.1 or KAK9643506.1 or KAK9650758.1.
- (R)-3-hydroxy-(9Z,12Z,15Z)-alpha-Linolenoyl-CoA + NAD(1-) → 3-oxo-(9Z,12Z,15Z)-alpha-Linolenoyl-CoA + H+ + NADH(2-) in the mitochondrion. 3-hydroxyacyl-CoA dehydrogenase (1.1.1.35|1.1.1.211) (EC 2.3.1.16), encoded by KAK9654761.1 or KAK9647863.1 or KAK9643506.1 or KAK9650758.1.
- coenzyme A(4-) + (S)-methylmalonate semialdehyde + NAD(1-) → carbon dioxide + NADH(2-) + propionyl-CoA(4-) in the mitochondrion. (S)-Methylmalonate semialdehyde:NAD+ oxidoreductase (CoA-propanoylating) (1.2.1.27), encoded by KAK9650938.1.
- 3-oxo-(9Z)-tetradecenoyl-CoA + coenzyme A(4-) → (7Z)-dodecenoyl-CoA + acetyl-CoA(4-) in the mitochondrion. 3-ketoacyl-CoA thiolase (2.3.1.16), encoded by KAK9654761.1 or KAK9647863.1 or KAK9643506.1 or KAK9650758.1.
- (7Z)-dodecenoyl-CoA + FAD(3-) → (2E,7Z)-dodecadienoyl-CoA + FADH2(2-) + H+ in the mitochondrion. medium-chain acyl-CoA dehydrogenase (1.3.8.8|1.3.8.7), encoded by KAK9659154.1 or KAK9643757.1.
- (2E,7Z)-dodecadienoyl-CoA + water → (R)-3-hydroxy-(7Z)-dodecenoyl-CoA in the mitochondrion. enoyl-CoA hydratase (4.2.1.17|4.2.1.74) (EC 1.1.1.35, 2.3.1.16), encoded by KAK9654761.1 or KAK9647863.1 or KAK9643506.1 or KAK9650758.1.
- (R)-3-hydroxy-(7Z)-dodecenoyl-CoA + NAD(1-) → 3-oxo-(7Z)-dodecenoyl-CoA + H+ + NADH(2-) in the mitochondrion. 3-hydroxyacyl-CoA dehydrogenase (1.1.1.35|1.1.1.211) (EC 2.3.1.16), encoded by KAK9654761.1 or KAK9647863.1 or KAK9643506.1 or KAK9650758.1.
- 3-oxo-(7Z)-dodecenoyl-CoA + coenzyme A(4-) + 2 H+ → (5Z)-decenoyl-CoA + acetyl-CoA(4-) in the mitochondrion. 3-ketoacyl-CoA thiolase (2.3.1.16), encoded by KAK9654761.1 or KAK9647863.1 or KAK9643506.1 or KAK9650758.1.
- (5Z)-decenoyl-CoA + FAD(3-) → (2E,5Z)-decadienoyl-CoA + FADH2(2-) + H+ in the mitochondrion. medium-chain acyl-CoA dehydrogenase (1.3.8.8|1.3.8.7), encoded by KAK9659154.1 or KAK9643757.1.
- (2E,5Z)-decadienoyl-CoA + water + 2 H+ → (R)-3-hydroxy-(5Z)-decenoyl-CoA in the mitochondrion. enoyl-CoA hydratase (4.2.1.17|4.2.1.74) (EC 1.1.1.35, 2.3.1.16), encoded by KAK9654761.1 or KAK9647863.1 or KAK9643506.1 or KAK9650758.1.
- (R)-3-hydroxy-(5Z)-decenoyl-CoA + NAD(1-) → 3-oxo-(5Z)-decenoyl-CoA + 3 H+ + NADH(2-) in the mitochondrion. 3-hydroxyacyl-CoA dehydrogenase (1.1.1.35|1.1.1.211) (EC 2.3.1.16), encoded by KAK9654761.1 or KAK9647863.1 or KAK9643506.1 or KAK9650758.1.
- 3-oxo-(5Z)-decenoyl-CoA + coenzyme A(4-) → (3Z)-octenoyl-CoA + acetyl-CoA(4-) in the mitochondrion. 3-ketoacyl-CoA thiolase (2.3.1.16), encoded by KAK9654761.1 or KAK9647863.1 or KAK9643506.1 or KAK9650758.1.
- (3Z)-octenoyl-CoA + water → (3Z)-octenoate + coenzyme A(4-) + H+ in the mitochondrion. palmitoyl-CoA hydrolase (3.1.2.2|3.1.2.22), encoded by KAK9657251.1.
- 3-oxo-(10E)-heptadecenoyl-CoA + coenzyme A(4-) → (8E)-pentadecenoyl-CoA + acetyl-CoA(4-) in the mitochondrion. 3-ketoacyl-CoA thiolase (2.3.1.16), encoded by KAK9654761.1 or KAK9647863.1 or KAK9643506.1 or KAK9650758.1.
- (8E)-pentadecenoyl-CoA + FAD(3-) → (2E,8E)-pentadecadienoyl-CoA + FADH2(2-) + H+ in the mitochondrion. long-chain acyl-CoA dehydrogenase (1.3.8.8|1.3.8.7|1.3.8.9), encoded by KAK9659154.1 or KAK9643757.1.
- (2E,8E)-pentadecadienoyl-CoA + water → (R)-3-hydroxy-(8E)-pentadecenoyl-CoA in the mitochondrion. enoyl-CoA hydratase (4.2.1.17|4.2.1.74) (EC 1.1.1.35, 2.3.1.16), encoded by KAK9654761.1 or KAK9647863.1 or KAK9643506.1 or KAK9650758.1.
- (R)-3-hydroxy-(8E)-pentadecenoyl-CoA + NAD(1-) → 3-oxo-(8E)-pentadecenoyl-CoA + H+ + NADH(2-) in the mitochondrion. 3-hydroxyacyl-CoA dehydrogenase (1.1.1.35|1.1.1.211) (EC 2.3.1.16), encoded by KAK9654761.1 or KAK9647863.1 or KAK9643506.1 or KAK9650758.1.
- 3-oxo-(8E)-pentadecenoyl-CoA + coenzyme A(4-) → (6E)-tridecenoyl-CoA + acetyl-CoA(4-) in the mitochondrion. 3-ketoacyl-CoA thiolase (2.3.1.16), encoded by KAK9654761.1 or KAK9647863.1 or KAK9643506.1 or KAK9650758.1.
- (6E)-tridecenoyl-CoA + FAD(3-) → (2E,6E)-tridecadienoyl-CoA + FADH2(2-) + H+ in the mitochondrion. long-chain acyl-CoA dehydrogenase (1.3.8.8|1.3.8.7|1.3.8.9), encoded by KAK9659154.1 or KAK9643757.1.
- (2E,6E)-tridecadienoyl-CoA + water → (R)-3-hydroxy-(6E)-tridecenoyl-CoA in the mitochondrion. enoyl-CoA hydratase (4.2.1.17|4.2.1.74) (EC 1.1.1.35, 2.3.1.16), encoded by KAK9654761.1 or KAK9647863.1 or KAK9643506.1 or KAK9650758.1.
- (R)-3-hydroxy-(6E)-tridecenoyl-CoA + NAD(1-) → 3-oxo-(6E)-tridecenoyl-CoA + H+ + NADH(2-) in the mitochondrion. 3-hydroxyacyl-CoA dehydrogenase (1.1.1.35|1.1.1.211) (EC 2.3.1.16), encoded by KAK9654761.1 or KAK9647863.1 or KAK9643506.1 or KAK9650758.1.
- 3-oxo-(6E)-tridecenoyl-CoA + coenzyme A(4-) → (4E)-undecenoyl-CoA + acetyl-CoA(4-) in the mitochondrion. 3-ketoacyl-CoA thiolase (2.3.1.16), encoded by KAK9654761.1 or KAK9647863.1 or KAK9643506.1 or KAK9650758.1.
- (4E)-undecenoyl-CoA + FAD(3-) + H+ → (2E,4E)-undecadienoyl-CoA + FADH2(2-) in the mitochondrion. medium-chain acyl-CoA dehydrogenase (1.3.8.8|1.3.8.7|1.3.8.9), encoded by KAK9659154.1 or KAK9643757.1.
- (2E,4E)-undecadienoyl-CoA + water + 2 H+ → (R)-3-hydroxy-(4E)-undecenoyl-CoA in the mitochondrion. enoyl-CoA hydratase (4.2.1.17|4.2.1.74) (EC 1.1.1.35, 2.3.1.16), encoded by KAK9654761.1 or KAK9647863.1 or KAK9643506.1 or KAK9650758.1.
- (R)-3-hydroxy-(4E)-undecenoyl-CoA + NAD(1-) → 3-oxo-(4E)-undecenoyl-CoA + H+ + NADH(2-) in the mitochondrion. 3-hydroxyacyl-CoA dehydrogenase (1.1.1.35|1.1.1.211) (EC 2.3.1.16), encoded by KAK9654761.1 or KAK9647863.1 or KAK9643506.1 or KAK9650758.1.
- 3-oxo-undecanoyl-CoA + coenzyme A(4-) → acetyl-CoA(4-) + nonanoyl-CoA in the mitochondrion. 3-ketoacyl-CoA thiolase (2.3.1.16), encoded by KAK9654761.1 or KAK9647863.1 or KAK9643506.1 or KAK9650758.1.
- FAD(3-) + H+ + nonanoyl-CoA → (2E)-nonenoyl-CoA + FADH2(2-) in the mitochondrion. medium-chain acyl-CoA dehydrogenase (1.3.8.8|1.3.8.7|1.3.8.9), encoded by KAK9659154.1 or KAK9643757.1.
- 3-oxo-tridecanoyl-CoA + coenzyme A(4-) → acetyl-CoA(4-) + undecanoyl-CoA in the mitochondrion. 3-ketoacyl-CoA thiolase (2.3.1.16), encoded by KAK9654761.1 or KAK9647863.1 or KAK9643506.1 or KAK9650758.1.
- FAD(3-) + undecanoyl-CoA → (2E)-undecenoyl-CoA + FADH2(2-) + H+ in the mitochondrion. medium-chain acyl-CoA dehydrogenase (1.3.8.8|1.3.8.7|1.3.8.9), encoded by KAK9659154.1 or KAK9643757.1.
- (2E)-undecenoyl-CoA + water → (R)-3-hydroxy-undecanoyl-CoA in the mitochondrion. enoyl-CoA hydratase (4.2.1.17|4.2.1.74) (EC 1.1.1.35, 2.3.1.16), encoded by KAK9654761.1 or KAK9647863.1 or KAK9643506.1 or KAK9650758.1.
- (R)-3-hydroxy-undecanoyl-CoA + NAD(1-) → 3-oxo-undecanoyl-CoA + H+ + NADH(2-) in the mitochondrion. 3-hydroxyacyl-CoA dehydrogenase (1.1.1.35|1.1.1.211) (EC 2.3.1.16), encoded by KAK9654761.1 or KAK9647863.1 or KAK9643506.1 or KAK9650758.1.
- 3-oxo-pentadecanoyl-CoA + coenzyme A(4-) → acetyl-CoA(4-) + tridecanoyl-CoA in the mitochondrion. 3-ketoacyl-CoA thiolase (2.3.1.16), encoded by KAK9654761.1 or KAK9647863.1 or KAK9643506.1 or KAK9650758.1.
- FAD(3-) + tridecanoyl-CoA → (2E)-tridecenoyl-CoA + FADH2(2-) + H+ in the mitochondrion. long-chain acyl-CoA dehydrogenase (1.3.8.8|1.3.8.7|1.3.8.9), encoded by KAK9659154.1 or KAK9643757.1.
- (2E)-tridecenoyl-CoA + water → (R)-3-hydroxy-tridecanoyl-CoA in the mitochondrion. enoyl-CoA hydratase (4.2.1.17|4.2.1.74) (EC 1.1.1.35, 2.3.1.16), encoded by KAK9654761.1 or KAK9647863.1 or KAK9643506.1 or KAK9650758.1.
- (R)-3-hydroxy-tridecanoyl-CoA + NAD(1-) → 3-oxo-tridecanoyl-CoA + H+ + NADH(2-) in the mitochondrion. 3-hydroxyacyl-CoA dehydrogenase (1.1.1.35|1.1.1.211) (EC 2.3.1.16), encoded by KAK9654761.1 or KAK9647863.1 or KAK9643506.1 or KAK9650758.1.
- 3-oxo-heptadecanoyl-CoA + coenzyme A(4-) → acetyl-CoA(4-) + pentadecanoyl-CoA in the mitochondrion. 3-ketoacyl-CoA thiolase (2.3.1.16), encoded by KAK9654761.1 or KAK9647863.1 or KAK9643506.1 or KAK9650758.1.
- FAD(3-) + H+ + pentadecanoyl-CoA → (2E)-pentadecenoyl-CoA + FADH2(2-) in the mitochondrion. long-chain acyl-CoA dehydrogenase (1.3.8.8|1.3.8.7|1.3.8.9), encoded by KAK9659154.1 or KAK9643757.1.
- (2E)-pentadecenoyl-CoA + water → (R)-3-hydroxy-pentadecanoyl-CoA in the mitochondrion. enoyl-CoA hydratase (4.2.1.17|4.2.1.74) (EC 1.1.1.35, 2.3.1.16), encoded by KAK9654761.1 or KAK9647863.1 or KAK9643506.1 or KAK9650758.1.
- (R)-3-hydroxy-pentadecanoyl-CoA + NAD(1-) → 3-oxo-pentadecanoyl-CoA + H+ + NADH(2-) in the mitochondrion. 3-hydroxyacyl-CoA dehydrogenase (1.1.1.35|1.1.1.211) (EC 2.3.1.16), encoded by KAK9654761.1 or KAK9647863.1 or KAK9643506.1 or KAK9650758.1.
- (9Z)-myristoleate + ATP(4-) + coenzyme A(4-) → (9Z)-tetradecenoyl-CoA + AMP(2-) + diphosphate(3-) in the mitochondrion. long-chain-fatty-acid:CoA ligase (AMP-forming) (6.2.1.3), encoded by KAK9647996.1 or KAK9659282.1.
- (9Z)-tetradecenoyl-CoA + FAD(3-) → (2E,9Z)-tetradecadienoyl-CoA + FADH2(2-) + H+ in the mitochondrion. long-chain acyl-CoA dehydrogenase (1.3.8.8|1.3.8.7), encoded by KAK9659154.1 or KAK9643757.1.
- (2E,9Z)-tetradecadienoyl-CoA + water → (R)-3-hydroxy-(9Z)-tetradecenoyl-CoA in the mitochondrion. enoyl-CoA hydratase (4.2.1.17|4.2.1.74) (EC 1.1.1.35, 2.3.1.16), encoded by KAK9654761.1 or KAK9647863.1 or KAK9643506.1 or KAK9650758.1.
- (R)-3-hydroxy-(9Z)-tetradecenoyl-CoA + NAD(1-) → 3-oxo-(9Z)-tetradecenoyl-CoA + H+ + NADH(2-) in the mitochondrion. 3-hydroxyacyl-CoA dehydrogenase (1.1.1.35|1.1.1.211) (EC 2.3.1.16), encoded by KAK9654761.1 or KAK9647863.1 or KAK9643506.1 or KAK9650758.1.
- (10E)-heptadecenoate + ATP(4-) + coenzyme A(4-) → (10E)-heptadecenoyl-CoA + AMP(2-) + diphosphate(3-) in the mitochondrion. long-chain-fatty-acid:CoA ligase (AMP-forming) (6.2.1.3), encoded by KAK9647996.1 or KAK9659282.1.
- (10E)-heptadecenoyl-CoA + FAD(3-) + H+ → (2E,10E)-heptadecadienoyl-CoA + FADH2(2-) in the mitochondrion. long-chain acyl-CoA dehydrogenase (1.3.8.8|1.3.8.7|1.3.8.9), encoded by KAK9659154.1 or KAK9643757.1.
- (2E,10E)-heptadecadienoyl-CoA + water → (R)-3-hydroxy-(10E)-heptadecenoyl-CoA in the mitochondrion. enoyl-CoA hydratase (4.2.1.17|4.2.1.74) (EC 1.1.1.35, 2.3.1.16), encoded by KAK9654761.1 or KAK9647863.1 or KAK9643506.1 or KAK9650758.1.
- (R)-3-hydroxy-(10E)-heptadecenoyl-CoA + NAD(1-) → 3-oxo-(10E)-heptadecenoyl-CoA + H+ + NADH(2-) in the mitochondrion. 3-hydroxyacyl-CoA dehydrogenase (1.1.1.35|1.1.1.211) (EC 2.3.1.16), encoded by KAK9654761.1 or KAK9647863.1 or KAK9643506.1 or KAK9650758.1.
- ATP(4-) + coenzyme A(4-) + heptadecanoate → AMP(2-) + heptadecanoyl-CoA + diphosphate(3-) in the mitochondrion. long-chain-fatty-acid---CoA ligase (6.2.1.3), encoded by KAK9647996.1 or KAK9659282.1.
- FAD(3-) + H+ + heptadecanoyl-CoA → (2E)-heptadecenoyl-CoA + FADH2(2-) in the mitochondrion. long-chain acyl-CoA dehydrogenase (1.3.8.8|1.3.8.7|1.3.8.9), encoded by KAK9659154.1 or KAK9643757.1.
- (2E)-heptadecenoyl-CoA + water → (R)-3-hydroxy-heptadecanoyl-CoA in the mitochondrion. enoyl-CoA hydratase (4.2.1.17|4.2.1.74) (EC 1.1.1.35, 2.3.1.16), encoded by KAK9654761.1 or KAK9647863.1 or KAK9643506.1 or KAK9650758.1.
- (R)-3-hydroxy-heptadecanoyl-CoA + NAD(1-) → 3-oxo-heptadecanoyl-CoA + H+ + NADH(2-) in the mitochondrion. 3-hydroxyacyl-CoA dehydrogenase (1.1.1.35|1.1.1.211) (EC 2.3.1.16), encoded by KAK9654761.1 or KAK9647863.1 or KAK9643506.1 or KAK9650758.1.
- FAD(3-) + H+ + octanoyl-CoA(4-) → (2E)-octenoyl-CoA + FADH2(2-) in the mitochondrion. medium-chain acyl-CoA dehydrogenase (1.3.8.8|1.3.8.7), encoded by KAK9659154.1 or KAK9643757.1.
- (2E)-octenoyl-CoA + water + 2 H+ → (R)-3-hydroxy-octanoyl-CoA in the mitochondrion. enoyl-CoA hydratase (4.2.1.17|4.2.1.74) (EC 1.1.1.35, 2.3.1.16), encoded by KAK9654761.1 or KAK9647863.1 or KAK9643506.1 or KAK9650758.1.
- (R)-3-hydroxy-octanoyl-CoA + NAD(1-) → 3-oxo-octanoyl-CoA + 3 H+ + NADH(2-) in the mitochondrion. 3-hydroxyacyl-CoA dehydrogenase (1.1.1.35|1.1.1.211) (EC 2.3.1.16), encoded by KAK9654761.1 or KAK9647863.1 or KAK9643506.1 or KAK9650758.1.
- 4-ammoniobutanal + water + NAD(1-) → 4-aminobutanoate + 3 H+ + NADH(2-) in the mitochondrion. 4-Aminobutyraldehyde:NAD+ oxidoreductase(1.2.1.3|1.2.1.19|1.2.1.-), encoded by KAK9650533.1.
- ATP(4-) + 1-phosphatidyl-1D-myo-inositol(1-) → ADP(3-) + H+ + 1-phosphatidyl-1D-myo-inositol 3-phosphate(3-) in the mitochondrion. ATP:1-phosphatidyl-1D-myo-inositol 3-phosphotransferase (2.7.1.137|2.7.1.154), encoded by KAK9647965.1.
- water + 1-phosphatidyl-1D-myo-inositol 3-phosphate(3-) → hydrogenphosphate + 1-phosphatidyl-1D-myo-inositol(1-) in the mitochondrion. 1-Phosphatidyl-1D-myo-inositol 3-phosphate 3-phosphohydrolase (3.1.3.64|3.1.3.67), encoded by KAK9647805.1 or KAK9647807.1.
- acetate + ATP(4-) → acetyl phosphate(2-) + ADP(3-) in the mitochondrion. ATP:acetate phosphotransferase (2.7.2.1|2.7.2.15), encoded by KAK9657577.1.
- acetyl phosphate(2-) + water → acetate + H+ + hydrogenphosphate in the mitochondrion. Acetyl phosphate phosphohydrolase (3.6.1.7), encoded by KAK9654022.1.
- ubiquinone-6 + succinate(2-) → fumarate(2-) + ubiquinol-6 in the mitochondrion. Complex II (1.3.5.1) (EC 1.3.5.4), encoded by KAK9657896.1.
- fumarate(2-) + water → (S)-malate in the mitochondrion. (S)-malate hydro-lyase (fumarate-forming) (4.2.1.2), encoded by KAK9651726.1.
- UMP(2-) + UTP(4-) → 2 UDP(3-) in the mitochondrion. (2.7.4.3), encoded by KAK9645465.1 or KAK9643205.1.
- isocitric acid → glyoxylate + succinate(2-) in the mitochondrion. isocitrate glyoxylate-lyase (succinate-forming) (4.1.3.1), encoded by KAK9651681.1.
- 2-oxobutanoate + H+ + pyruvate → (S)-2-acetyl-2-hydroxybutanoate + carbon dioxide in the mitochondrion. pyruvate:2-oxobutanoate acetaldehydetransferase (decarboxylating) (2.2.1.6), encoded by KAK9657622.1.
- 2 H+ + 2 pyruvate → (S)-2-acetolactate + carbon dioxide in the mitochondrion. pyruvate:pyruvate acetaldehydetransferase (decarboxylating) (2.2.1.6), encoded by KAK9657622.1.
- glycine zwitterion + succinyl-CoA → 5-amino-4-oxopentanoate + carbon dioxide + coenzyme A(4-) in the mitochondrion. succinyl-CoA:glycine C-succinyltransferase (decarboxylating) (2.3.1.37), encoded by KAK9659180.1.
- 2 5-amino-4-oxopentanoate + H+ → 2 water + porphobilinogen(1-) in the cytosol. 5-aminolevulinate hydro-lyase (adding 5-aminolevulinate and cyclizing porphobilinogen-forming) (4.2.1.24, encoded by KAK9654352.1.
- water + 4 porphobilinogen(1-) → hydroxymethylbilane + 4 ammonium in the cytosol. porphobilinogen:(4-[2-carboxyethyl]-3-[carboxymethyl]pyrrol-2-yl)methyltransferase (hydrolysing) (2.5.1.61), encoded by KAK9657341.1.
- hydroxymethylbilane → water + uroporphyrinogen III(8-) in the cytosol. Hydroxymethylbilane hydro-lyase(cyclizing) (4.2.1.75), encoded by KAK9648702.1.
- 4 H+ + uroporphyrinogen III(8-) → 4 carbon dioxide + coproporphyrinogen III(4-) in the cytosol. Uroporphyrinogen-III carboxy-lyase (4.1.1.37), no gene assigned.
- 2.52112 ergosterol → ergosterol 1 g in the endoplasmic reticulum. artificial, no gene assigned.
- H+ (hi[m]) → H+ (h[m]) in the mitochondrion. proton leakage, no gene assigned.
- 2 hydrogen peroxide → 2 water + dioxygen in the endoplasmic reticulum. hydrogen-peroxide:hydrogen-peroxide oxidoreductase (1.11.1.6|1.11.1.21), encoded by KAK9651578.1.
- 2-trans,6-trans-farnesyl diphosphate(3-) + 3 isopentenyl diphosphate → all-trans-hexaprenyl diphosphate + 3 diphosphate(3-) in the mitochondrion. (2E.6E)-farnesyl-diphosphate:isopentenyl-diphosphate farnesyltranstransferase (adding 3 isopentenyl units) (2.5.1.83), encoded by KAK9658066.1.
- 4-hydroxybenzoate + all-trans-hexaprenyl diphosphate → 3-hexaprenyl-4-aminobenzoate + diphosphate(3-) in the mitochondrion. all-trans-hexaprenyl diphosphate:4-hydroxybenzoate hexaprenyltransferase (2.5.1.39), encoded by KAK9651323.1.
- H+ + all-trans-hexaprenyl diphosphate + vanillate → 3-hexaprenyl-4-hydroxy-5-methoxybenzoate + diphosphate(3-) in the mitochondrion. (2.5.1.-) 0 0 0 0 1 0 0 0 0 1 0 0 0 0 1 0 0 0 0 1 0 0 0 0 1, no gene assigned.
- fecosterol → 9xi-episterol in the endoplasmic reticulum. (5.3.3.5), encoded by KAK9655016.1 or KAK9641754.1.
- acyl-CoA + 9xi-episterol + 2 H+ → coenzyme A(4-) + episterol ester in the endoplasmic reticulum. sterol O-acyltransferase (2.3.1.26), encoded by KAK9643356.1.
- 2'-deoxyadenosine + hydrogenphosphate → 2-deoxy-alpha-D-ribose 1-phosphate(2-) + adenine in the cytosol. Deoxyadenosine:orthophosphate ribosyltransferase (2.4.2.1), encoded by KAK9651428.1.
- 2-deoxy-alpha-D-ribose 1-phosphate(2-) → 2-deoxy-D-ribose 5-phosphate in the cytosol. 2-deoxy-D-ribose 1-phosphate 1.5-phosphomutase (5.4.2.7), encoded by KAK9653729.1.
- guanosine + hydrogenphosphate → guanine + alpha-D-ribose 1-phosphate(2-) in the cytosol. guanosine:phosphate D-ribosyltransferase (2.4.2.1|2.4.2.15), encoded by KAK9651428.1.
- guanine + water + H+ → ammonium + 9H-xanthine in the cytosol. Guanine aminohydrolase (3.5.4.3), encoded by KAK9648529.1 or KAK9648170.1.
- 2'-deoxyguanosine + hydrogenphosphate → 2-deoxy-alpha-D-ribose 1-phosphate(2-) + guanine in the cytosol. Deoxyguanosine:orthophosphate ribosyltransferase (2.4.2.1|2.4.2.4), encoded by KAK9651428.1.
- FMN(3-) + water → hydrogenphosphate + riboflavin(1-) in the extracellular. riboflavin-5-phosphate phosphohydrolase (3.1.3.2) (EC 3.1.3.102), encoded by KAK9659582.1.
- water + sphingomyelin 26 → ceramide C (C26) + choline phosphate(1-) in the cytosol. Sphingomyelin cholinephosphohydrolase (3.1.4.12), encoded by KAK9653673.1.
- water + sphingomyelin 24 → ceramide C (C24) + choline phosphate(1-) in the cytosol. Sphingomyelin cholinephosphohydrolase (3.1.4.12), encoded by KAK9653673.1.
- water + maltotriose → alpha-D-glucose + maltose in the cytosol. Alpha-glucosidase (EC 3.2.1.20), encoded by KAK9650683.1.
- water + maltose → 2 alpha-D-glucose in the cytosol. (3.2.1.21), encoded by KAK9651612.1.
- water + sucrose → D-fructose + alpha-D-glucose in the cytosol. sucrose glucohydrolase (3.2.1.20|3.2.1.26|3.2.1.48|3.2.1.10), encoded by KAK9657937.1 or KAK9647839.1.
- water + sucrose → D-fructose + alpha-D-glucose in the extracellular. sucrose glucohydrolase (3.2.1.20|3.2.1.26|3.2.1.48|3.2.1.10), encoded by KAK9657937.1 or KAK9647839.1.
- cellobiose + water → 2 alpha-D-glucose in the cytosol. cellobiose glucosidase (3.2.1.21), encoded by KAK9651612.1.
- water + alpha-lactose → D-galactopyranose + alpha-D-glucose in the cytosol. Lactose galactohydrolase (3.2.1.23|3.2.1.108), encoded by KAK9658350.1.
- cellulose + water → cellodextrin + 2 H+ in the extracellular. cellulase (3.2.1.4), encoded by KAK9659537.1 or KAK9643361.1.
- cellodextrin + water → cellobiose in the extracellular. cellobiohydrolase (3.2.1.91), encoded by KAK9648817.1.
- (1->3)-beta-D-glucan + water → alpha-D-glucose in the extracellular. 1.3-D-Glucan glucanohydrolase (3.2.1.58), encoded by KAK9653555.1.
- xylan + water → D-xylose in the extracellular. xylanase (3.2.1.8), encoded by KAK9648617.1.
- acetamide + water → acetate + ammonium in the cytosol. Acetamide amidohydrolase (3.5.1.4), encoded by KAK9654993.1.
- water + 2-phenylacetamide → ammonium + phenylacetate in the cytosol. 2-phenylacetamide amidohydrolase (3.5.1.4), encoded by KAK9654993.1.
- water + Indole-3-acetamide → indole-3-acetate + ammonium in the cytosol. Indole-3-acetamide amidohydrolase (3.5.1.4), encoded by KAK9654993.1.
- formamide + water → formate + ammonium in the cytosol. Formamide amidohydrolase (3.5.1.49), encoded by KAK9653717.1.
- urea-1-carboxylate + water + 3 H+ → 2 carbon dioxide + 2 ammonium in the cytosol. urea-1-carboxylate amidohydrolase (3.5.1.54) (EC 6.3.4.6), encoded by KAK9655062.1.
- water + allantoin → allantoate + H+ in the cytosol. (S)-allantoin amidohydrolase (3.5.2.5), encoded by KAK9653742.1.
- allantoate + water → (-)-ureidoglycolate + Urea in the cytosol. Allantoate amidinohydrolase (3.5.3.4), encoded by KAK9657396.1.
- (-)-ureidoglycolate → glyoxylate + Urea in the cytosol. (S)-ureidoglycolate urea-lyase (glyoxylate-forming) (4.3.2.3), encoded by KAK9657396.1.
- agmatinium(2+) + water → putrescine + Urea in the cytosol. Agmatine amidinohydrolase (3.5.3.11), encoded by KAK9654097.1 or KAK9658480.1.
- cytosine + water + H+ → ammonium + uracil in the cytosol. Cytosine aminohydrolase (3.5.4.1), encoded by KAK9643453.1.
- 2'-deoxyadenosine + water + H+ → 2'-deoxyinosine + ammonium in the cytosol. Deoxyadenosine aminohydrolase (3.5.4.4), encoded by KAK9657150.1 or KAK9648664.1.
- 2'-deoxyinosine + hydrogenphosphate → 2-deoxy-alpha-D-ribose 1-phosphate(2-) + hypoxanthine in the cytosol. Deoxyinosine:orthophosphate ribosyltransferase (2.4.2.1|2.4.2.4), encoded by KAK9651428.1.
- 2'-deoxycytidine + water + H+ → 2'-deoxyuridine + ammonium in the cytosol. deoxycytidine aminohydrolase (3.5.4.5), encoded by KAK9646054.1.
- 2'-deoxyuridine + hydrogenphosphate → 2-deoxy-alpha-D-ribose 1-phosphate(2-) + uracil in the cytosol. deoxyuridine:orthophosphate 2-deoxy-D-ribosyltransferase (2.4.2.1|2.4.2.2|2.4.2.3|2.4.2.4), encoded by KAK9651428.1.
- alpha-aminopropionitrile + 2 water + H+ → L-alanine zwitterion + ammonium in the cytosol. alpha-Aminopropiononitrile aminohydrolase (3.5.5.1), encoded by KAK9648634.1.
- gamma-amino-gamma-cyanobutanoate + 2 water → L-glutamate + ammonium in the cytosol. gamma-Amino-gamma-cyanobutanoate aminohydrolase (3.5.5.1), encoded by KAK9648634.1.
- H+ + L-cysteate(1-) → carbon dioxide + taurine zwitterion in the cytosol. 3-Sulfo-L-alanine carboxy-lyase (taurine-forming) (4.1.1.15), encoded by KAK9657535.1.
- 2.52112 cholesterol → cholesterol 1g in the endoplasmic reticulum. artificial, no gene assigned.
- propionate + succinyl-CoA → propionyl-CoA(4-) + succinate(2-) in the cytosol. succinyl-CoA transferase (2.8.3.-), no gene assigned.